EMBL GEMs Leuconostoc carnosum JB16: Butanoate metabolism
Organism: Leuconostoc carnosum JB16
6 reactions and 3 genes.
The model file names no subsystems; reactions are grouped by the subsystem or pathway that their identifiers have in BiGG, VMH, KEGG or MetaCyc, so a group may be only a fragment of its pathway.

reaction | equation | compartment | EC | gene rule | PMID
R R  butanediol dehydrogenase | NAD+ + R R 2 3 Butanediol ⇌ H+ + NADH + R Acetoin | cytosol | 1.1.1.4 | WP_014974284.1 | -
Acetoin dehydrogenase | NAD+ + R Acetoin → H+ + NADH + Diacetyl | cytosol | 1.1.1.303 | WP_014974346.1 | -
Acetoin dehydrogenase | NADP+ + R Acetoin → H+ + NADPH + Diacetyl | cytosol | - | WP_014974346.1 | -
Butyrate kinase | ATP + Butyrate (n-C4:0) → ADP + Butanoyl phosphate | cytosol | 2.7.2.7 | - | -
Phosphate butyryltransferase | Butanoyl-CoA + Phosphate ⇌ CoA + Butanoyl phosphate | cytosol | 2.3.1.19 | pta [WP_014974566_1] | -
HCO3 equilibration reaction | CO2 + H2O ⇌ H+ + Bicarbonate | cytosol | 4.2.1.1 | none (spontaneous) | -

Genes: WP_014974346.1, WP_014974284.1, pta